Corynebacterium glutamicum (jmcamza/biotech-strains-gems): Methylglyoxal Metabolism
Organism: Corynebacterium glutamicum
3 reactions and 6 genes.
The model file names no subsystems; reactions are grouped by the subsystem or pathway that their identifiers have in BiGG, VMH, KEGG or MetaCyc, so a group may be only a fragment of its pathway.

reaction | equation | compartment | EC | gene rule | PMID
Hydroxyacylglutathione hydrolase | H2O + (R)-S-Lactoylglutathione → Reduced glutathione + H+ + D-Lactate | cytosol | 3.1.2.6 | WP_038581945.1 or WP_038582227.1 or WP_038584288.1 | -
Methylglyoxal synthase | Dihydroxyacetone phosphate → Methylglyoxal + Phosphate | cytosol | 4.2.3.3 | none (spontaneous) | -
Aldose reductase (methylglyoxal) | H+ + Methylglyoxal + NADPH → Acetol + NADP+ | cytosol | 1.1.1.- | WP_003860565.1 or WP_011015066.1 or WP_038583739.1 | -